L_acidophilus_NCFM (cumbof/muODE), a genome-scale metabolic model of an organism or community that the file does not name: subsystems with one or two reactions (part 3 of 3)

1. vanillin:NAD oxidoreductase, EC 1.2.1.67
   H2O + NAD + Vanillin => 2 H+ + NADH + Vanillate  (cytosol)
   Genes: NC_006814_3_1547
2. Vanillin: NAD oxidoreductase (34dhbald), EC 1.2.1.67
   H2O + NAD + Protocatechualdehyde <=> H+ + NADH + Protocatechuate  (cytosol)
   Genes: NC_006814_3_1547
Subsystem: trans-caffeate degradation (aerobic)

1. gamma-glutamyl-gamma aminobutyric acid dehydrogenase, EC 1.2.1.99
   H2O + NADP + gamma-glutamyl-gamma-butyraldehyde => 2 H+ + NADPH + gamma-Glutamyl-GABA  (cytosol)
   Genes: NC_006814_3_1547
Subsystem: putrescine degradation II

1. Malonyl-CoA:[acyl-carrier-protein] S-malonyltransferase, EC 2.3.1.85, 2.3.1.86
   ACP + Malonyl-CoA => CoA + Malonyl-acyl-carrierprotein-  (cytosol)
   Genes: NC_006814_3_1827
Subsystem: mupirocin biosynthesis

1. Malonyl-CoA:[acyl-carrier-protein] S-malonyltransferase, EC 2.3.1.85, 2.3.1.86
   ACP + Malonyl-CoA => CoA + Malonyl-acyl-carrierprotein-  (cytosol)
   Genes: NC_006814_3_1827
Subsystem: bryostatin biosynthesis

1. Malonyl-CoA:[acyl-carrier-protein] S-malonyltransferase, EC 2.3.1.85, 2.3.1.86
   ACP + Malonyl-CoA => CoA + Malonyl-acyl-carrierprotein-  (cytosol)
   Genes: NC_006814_3_1827
Subsystem: pederin biosynthesis

1. Malonyl-CoA:[acyl-carrier-protein] S-malonyltransferase, EC 2.3.1.85, 2.3.1.86
   ACP + Malonyl-CoA => CoA + Malonyl-acyl-carrierprotein-  (cytosol)
   Genes: NC_006814_3_1827
Subsystem: PWY-8438

1. Malonyl-CoA:[acyl-carrier-protein] S-malonyltransferase, EC 2.3.1.85, 2.3.1.86
   ACP + Malonyl-CoA => CoA + Malonyl-acyl-carrierprotein-  (cytosol)
   Genes: NC_006814_3_1827
Subsystem: mycobactin biosynthesis

1. O3-acetyl-L-serine:thiosulfate 2-amino-2-carboxyethyltransferase (reducing, L-cysteine-forming), EC 2.5.1.47
   O-Acetyl-L-serine + H2S2O3 + trdrd => H+ + Acetate + L-Cysteine + trdox + Sulfite  (cytosol)
   Genes: NC_006814_3_1169
Subsystem: S-methyl-5-thio-alpha-D-ribose 1-phosphate degradation II

1. O3-acetyl-L-serine:thiosulfate 2-amino-2-carboxyethyltransferase (reducing, L-cysteine-forming), EC 2.5.1.47
   O-Acetyl-L-serine + H2S2O3 + trdrd => H+ + Acetate + L-Cysteine + trdox + Sulfite  (cytosol)
   Genes: NC_006814_3_1169
Subsystem: S-methyl-5-thio-alpha-D-ribose 1-phosphate degradation III

1. Ferredoxin:NADP+ oxidoreductase, EC 1.18.1.2
   H+ + NADP + 2 Reducedferredoxin => NADPH + 2 Oxidizedferredoxin  (cytosol)
   Genes: NC_006814_3_424
Subsystem: photosynthesis light reactions

1. Ferredoxin:NADP+ oxidoreductase, EC 1.18.1.2
   H+ + NADP + 2 Reducedferredoxin => NADPH + 2 Oxidizedferredoxin  (cytosol)
   Genes: NC_006814_3_424
Subsystem: NADPH to cytochrome c oxidase via plastocyanin

1. CoA:apo-[acyl-carrier-protein] pantetheinephosphotransferase, EC 2.7.8.7
   CoA + apo-ACP <=> H+ + Adenosine 3-5-bisphosphate + ACP  (cytosol)
   Genes: NC_006814_3_253
Subsystem: acyl carrier protein metabolism

1. CoA:apo-[acyl-carrier-protein] pantetheinephosphotransferase, EC 2.7.8.7
   CoA + apo-ACP <=> H+ + Adenosine 3-5-bisphosphate + ACP  (cytosol)
   Genes: NC_006814_3_253
Subsystem: acyl carrier protein activation

1. CoA:apo-[acyl-carrier-protein] pantetheinephosphotransferase, EC 2.7.8.7
   CoA + apo-ACP <=> H+ + Adenosine 3-5-bisphosphate + ACP  (cytosol)
   Genes: NC_006814_3_253
Subsystem: petrobactin biosynthesis

1. UDPglucose:1,2-diacylglycerol 3-D-glucosyltransferase, EC 2.4.1.337
   UDP-glucose + 1,2-Diacyl-sn-glycerol <=> UDP + Glcbeta1->3acyl2Gro  (cytosol)
   Genes: NC_006814_3_428
2. rxn06700, EC 2.4.1.241
   UDP-galactose + MGDG <=> UDP + DGDG  (cytosol)
   Genes: NC_006814_3_428
Subsystem: galactolipid biosynthesis II

1. UDPglucose:1,2-diacylglycerol 3-D-glucosyltransferase, EC 2.4.1.337
   UDP-glucose + 1,2-Diacyl-sn-glycerol <=> UDP + Glcbeta1->3acyl2Gro  (cytosol)
   Genes: NC_006814_3_428
Subsystem: alpha-diglucosyldiacylglycerol biosynthesis

1. UDPglucose:1,2-diacylglycerol 3-D-glucosyltransferase, EC 2.4.1.337
   UDP-glucose + 1,2-Diacyl-sn-glycerol <=> UDP + Glcbeta1->3acyl2Gro  (cytosol)
   Genes: NC_006814_3_428
Subsystem: type IV lipoteichoic acid biosynthesis (S. pneumoniae)

1. L-Serine:tRNA(Ser) ligase (AMP-forming), EC 6.1.1.11
   ATP + L-Serine + tRNA(Ser) <=> PPi + 2 H+ + AMP + L-Seryl-tRNA(Ser)  (cytosol)
   Genes: NC_006814_3_1541
Subsystem: L-selenocysteine biosynthesis I (bacteria)

1. L-Glutamate:tRNA(Glu) ligase (AMP-forming), EC 6.1.1.17
   ATP + L-Glutamate + tRNA-Glu => PPi + H+ + AMP + L-Glutamyl-tRNA-Glu  (cytosol)
   Genes: NC_006814_3_333
Subsystem: tetrapyrrole biosynthesis I (from glutamate)

1. rxn07875, EC 1.2.1.86
   H2O + NAD + Geranial <=> 2 H+ + NADH + Geranic acid  (cytosol)
   Genes: NC_006814_3_1547
Subsystem: beta myrcene degradation

1. UDP-N-acetyl-D-glucosamine:undecaprenyl-phosphate N-acetyl-D-glucosamine phosphotransferase, EC 2.7.8.33
   UDP-N-acetylglucosamine + Undecaprenylphosphate <=> UMP + Undecaprenyl diphospho N-acetyl-glucosamine  (cytosol)
   Genes: NC_006814_3_637
Subsystem: enterobacterial common antigen biosynthesis

1. UDP-N-acetyl-D-glucosamine:undecaprenyl-phosphate N-acetyl-D-glucosamine phosphotransferase, EC 2.7.8.33
   UDP-N-acetylglucosamine + Undecaprenylphosphate <=> UMP + Undecaprenyl diphospho N-acetyl-glucosamine  (cytosol)
   Genes: NC_006814_3_637
Subsystem: Escherichia coli serotype O:86 O antigen biosynthesis

1. UDP-N-acetyl-D-glucosamine:undecaprenyl-phosphate N-acetyl-D-glucosamine phosphotransferase, EC 2.7.8.33
   UDP-N-acetylglucosamine + Undecaprenylphosphate <=> UMP + Undecaprenyl diphospho N-acetyl-glucosamine  (cytosol)
   Genes: NC_006814_3_637
Subsystem: Escherichia coli serotype O:104 O antigen biosynthesis

1. UDP-N-acetyl-D-glucosamine:undecaprenyl-phosphate N-acetyl-D-glucosamine phosphotransferase, EC 2.7.8.33
   UDP-N-acetylglucosamine + Undecaprenylphosphate <=> UMP + Undecaprenyl diphospho N-acetyl-glucosamine  (cytosol)
   Genes: NC_006814_3_637
Subsystem: Escherichia coli serotype O:9a O antigen biosynthesis

1. UDP-N-acetyl-D-glucosamine:undecaprenyl-phosphate N-acetyl-D-glucosamine phosphotransferase, EC 2.7.8.33
   UDP-N-acetylglucosamine + Undecaprenylphosphate <=> UMP + Undecaprenyl diphospho N-acetyl-glucosamine  (cytosol)
   Genes: NC_006814_3_637
Subsystem: Escherichia coli serotype O:77/Salmonella enterica serotype O:6,14 O antigen biosynthesis

1. UDP-N-acetyl-D-glucosamine:undecaprenyl-phosphate N-acetyl-D-glucosamine phosphotransferase, EC 2.7.8.33
   UDP-N-acetylglucosamine + Undecaprenylphosphate <=> UMP + Undecaprenyl diphospho N-acetyl-glucosamine  (cytosol)
   Genes: NC_006814_3_637
Subsystem: Salmonella enterica serotype O:18 O antigen biosynthesis

1. UDP-N-acetyl-D-glucosamine:undecaprenyl-phosphate N-acetyl-D-glucosamine phosphotransferase, EC 2.7.8.33
   UDP-N-acetylglucosamine + Undecaprenylphosphate <=> UMP + Undecaprenyl diphospho N-acetyl-glucosamine  (cytosol)
   Genes: NC_006814_3_637
Subsystem: Salmonella enterica serotype O:6,7 O antigen biosynthesis

1. UDP-N-acetyl-D-glucosamine:undecaprenyl-phosphate N-acetyl-D-glucosamine phosphotransferase, EC 2.7.8.33
   UDP-N-acetylglucosamine + Undecaprenylphosphate <=> UMP + Undecaprenyl diphospho N-acetyl-glucosamine  (cytosol)
   Genes: NC_006814_3_637
Subsystem: Escherichia coli serotype O:15 O antigen biosynthesis

1. UDP-N-acetyl-D-glucosamine:undecaprenyl-phosphate N-acetyl-D-glucosamine phosphotransferase, EC 2.7.8.33
   UDP-N-acetylglucosamine + Undecaprenylphosphate <=> UMP + Undecaprenyl diphospho N-acetyl-glucosamine  (cytosol)
   Genes: NC_006814_3_637
Subsystem: Escherichia coli serotype O:7 O antigen biosynthesis

1. UDP-N-acetyl-D-glucosamine:undecaprenyl-phosphate N-acetyl-D-glucosamine phosphotransferase, EC 2.7.8.33
   UDP-N-acetylglucosamine + Undecaprenylphosphate <=> UMP + Undecaprenyl diphospho N-acetyl-glucosamine  (cytosol)
   Genes: NC_006814_3_637
Subsystem: Escherichia coli serotype O:8 O antigen biosynthesis

1. UDP-N-acetyl-D-glucosamine:undecaprenyl-phosphate N-acetyl-D-glucosamine phosphotransferase, EC 2.7.8.33
   UDP-N-acetylglucosamine + Undecaprenylphosphate <=> UMP + Undecaprenyl diphospho N-acetyl-glucosamine  (cytosol)
   Genes: NC_006814_3_637
Subsystem: Escherichia coli serotype O:55/Salmonella enterica serotype O:50 O antigen biosynthesis

1. UDP-N-acetyl-D-glucosamine:undecaprenyl-phosphate N-acetyl-D-glucosamine phosphotransferase, EC 2.7.8.33
   UDP-N-acetylglucosamine + Undecaprenylphosphate <=> UMP + Undecaprenyl diphospho N-acetyl-glucosamine  (cytosol)
   Genes: NC_006814_3_637
Subsystem: Escherichia coli serotype O:56 O antigen biosynthesis

1. UDP-N-acetyl-D-glucosamine:undecaprenyl-phosphate N-acetyl-D-glucosamine phosphotransferase, EC 2.7.8.33
   UDP-N-acetylglucosamine + Undecaprenylphosphate <=> UMP + Undecaprenyl diphospho N-acetyl-glucosamine  (cytosol)
   Genes: NC_006814_3_637
Subsystem: Escherichia coli serotype O:107 O antigen biosynthesis

1. UDP-N-acetyl-D-glucosamine:undecaprenyl-phosphate N-acetyl-D-glucosamine phosphotransferase, EC 2.7.8.33
   UDP-N-acetylglucosamine + Undecaprenylphosphate <=> UMP + Undecaprenyl diphospho N-acetyl-glucosamine  (cytosol)
   Genes: NC_006814_3_637
Subsystem: Escherichia coli serotype O:117 O antigen biosynthesis

1. UDP-N-acetyl-D-glucosamine:undecaprenyl-phosphate N-acetyl-D-glucosamine phosphotransferase, EC 2.7.8.33
   UDP-N-acetylglucosamine + Undecaprenylphosphate <=> UMP + Undecaprenyl diphospho N-acetyl-glucosamine  (cytosol)
   Genes: NC_006814_3_637
Subsystem: Escherichia coli serotype O:111/Salmonella enterica serotype O:35 O antigen biosynthesis

1. UDP-N-acetyl-D-glucosamine:undecaprenyl-phosphate N-acetyl-D-glucosamine phosphotransferase, EC 2.7.8.33
   UDP-N-acetylglucosamine + Undecaprenylphosphate <=> UMP + Undecaprenyl diphospho N-acetyl-glucosamine  (cytosol)
   Genes: NC_006814_3_637
Subsystem: Escherichia coli serotype O:128 O antigen biosynthesis

1. UDP-N-acetyl-D-glucosamine:undecaprenyl-phosphate N-acetyl-D-glucosamine phosphotransferase, EC 2.7.8.33
   UDP-N-acetylglucosamine + Undecaprenylphosphate <=> UMP + Undecaprenyl diphospho N-acetyl-glucosamine  (cytosol)
   Genes: NC_006814_3_637
Subsystem: Escherichia coli serotype O:157/Salmonella enterica serotype O:30 O antigen biosynthesis

1. UDP-N-acetyl-D-glucosamine:undecaprenyl-phosphate N-acetyl-D-glucosamine phosphotransferase, EC 2.7.8.33
   UDP-N-acetylglucosamine + Undecaprenylphosphate <=> UMP + Undecaprenyl diphospho N-acetyl-glucosamine  (cytosol)
   Genes: NC_006814_3_637
Subsystem: Escherichia coli serotype O:152 O antigen biosynthesis

1. UDP-N-acetyl-D-glucosamine:undecaprenyl-phosphate N-acetyl-D-glucosamine phosphotransferase, EC 2.7.8.33
   UDP-N-acetylglucosamine + Undecaprenylphosphate <=> UMP + Undecaprenyl diphospho N-acetyl-glucosamine  (cytosol)
   Genes: NC_006814_3_637
Subsystem: Salmonella enterica serotype O:13 O antigen biosynthesis

1. UDP-N-acetyl-D-glucosamine:undecaprenyl-phosphate N-acetyl-D-glucosamine phosphotransferase, EC 2.7.8.33
   UDP-N-acetylglucosamine + Undecaprenylphosphate <=> UMP + Undecaprenyl diphospho N-acetyl-glucosamine  (cytosol)
   Genes: NC_006814_3_637
Subsystem: Escherichia coli serotype O:127 O antigen biosynthesis

1. UDP-N-acetyl-D-glucosamine:undecaprenyl-phosphate N-acetyl-D-glucosamine phosphotransferase, EC 2.7.8.33
   UDP-N-acetylglucosamine + Undecaprenylphosphate <=> UMP + Undecaprenyl diphospho N-acetyl-glucosamine  (cytosol)
   Genes: NC_006814_3_637
Subsystem: Shigella boydii serotype 6 O antigen biosynthesis

1. UDP-N-acetyl-D-glucosamine:undecaprenyl-phosphate N-acetyl-D-glucosamine phosphotransferase, EC 2.7.8.33
   UDP-N-acetylglucosamine + Undecaprenylphosphate <=> UMP + Undecaprenyl diphospho N-acetyl-glucosamine  (cytosol)
   Genes: NC_006814_3_637
Subsystem: Escherichia coli serotype O:169 O antigen biosynthesis

1. UDP-N-acetyl-D-glucosamine:undecaprenyl-phosphate N-acetyl-D-glucosamine phosphotransferase, EC 2.7.8.33
   UDP-N-acetylglucosamine + Undecaprenylphosphate <=> UMP + Undecaprenyl diphospho N-acetyl-glucosamine  (cytosol)
   Genes: NC_006814_3_637
Subsystem: Escherichia coli serotype O:183/Shigella boydii serotype O:10 O antigen biosynthesis

1. UDP-N-acetyl-D-glucosamine:undecaprenyl-phosphate N-acetyl-D-glucosamine phosphotransferase, EC 2.7.8.33
   UDP-N-acetylglucosamine + Undecaprenylphosphate <=> UMP + Undecaprenyl diphospho N-acetyl-glucosamine  (cytosol)
   Genes: NC_006814_3_637
Subsystem: Escherichia coli serotype O:21/Salmonella enterica serotype O:38 O antigen biosynthesis

1. UDP-N-acetyl-D-glucosamine:undecaprenyl-phosphate N-acetyl-D-glucosamine phosphotransferase, EC 2.7.8.33
   UDP-N-acetylglucosamine + Undecaprenylphosphate <=> UMP + Undecaprenyl diphospho N-acetyl-glucosamine  (cytosol)
   Genes: NC_006814_3_637
Subsystem: Salmonella enterica serotype O:39 O antigen biosynthesis

1. UDP-N-acetyl-D-glucosamine:undecaprenyl-phosphate N-acetyl-D-glucosamine phosphotransferase, EC 2.7.8.33
   UDP-N-acetylglucosamine + Undecaprenylphosphate <=> UMP + Undecaprenyl diphospho N-acetyl-glucosamine  (cytosol)
   Genes: NC_006814_3_637
Subsystem: Escherichia coli serotype O:71/Salmonella enterica serotype O:28ac O antigen biosynthesis

1. UDP-N-acetyl-D-glucosamine:undecaprenyl-phosphate N-acetyl-D-glucosamine phosphotransferase, EC 2.7.8.33
   UDP-N-acetylglucosamine + Undecaprenylphosphate <=> UMP + Undecaprenyl diphospho N-acetyl-glucosamine  (cytosol)
   Genes: NC_006814_3_637
Subsystem: Escherichia coli serotype O:51/Salmonella enterica serotype O:57 O antigen biosynthesis

1. UDP-N-acetyl-D-glucosamine:undecaprenyl-phosphate N-acetyl-D-glucosamine phosphotransferase, EC 2.7.8.33
   UDP-N-acetylglucosamine + Undecaprenylphosphate <=> UMP + Undecaprenyl diphospho N-acetyl-glucosamine  (cytosol)
   Genes: NC_006814_3_637
Subsystem: Escherichia coli serotype O:177 O antigen biosynthesis

1. UDP-N-acetyl-D-glucosamine:undecaprenyl-phosphate N-acetyl-D-glucosamine phosphotransferase, EC 2.7.8.33
   UDP-N-acetylglucosamine + Undecaprenylphosphate <=> UMP + Undecaprenyl diphospho N-acetyl-glucosamine  (cytosol)
   Genes: NC_006814_3_637
Subsystem: Escherichia coli serotype O:9 O antigen biosynthesis

1. UDP-N-acetyl-D-glucosamine:undecaprenyl-phosphate N-acetyl-D-glucosamine phosphotransferase, EC 2.7.8.33
   UDP-N-acetylglucosamine + Undecaprenylphosphate <=> UMP + Undecaprenyl diphospho N-acetyl-glucosamine  (cytosol)
   Genes: NC_006814_3_637
Subsystem: Escherichia coli serotype O:2 O antigen biosynthesis

1. UDP-N-acetyl-D-glucosamine:undecaprenyl-phosphate N-acetyl-D-glucosamine phosphotransferase, EC 2.7.8.33
   UDP-N-acetylglucosamine + Undecaprenylphosphate <=> UMP + Undecaprenyl diphospho N-acetyl-glucosamine  (cytosol)
   Genes: NC_006814_3_637
Subsystem: Escherichia coli serotype O:50 O antigen biosynthesis

1. UDP-N-acetyl-D-glucosamine:undecaprenyl-phosphate N-acetyl-D-glucosamine phosphotransferase, EC 2.7.8.33
   UDP-N-acetylglucosamine + Undecaprenylphosphate <=> UMP + Undecaprenyl diphospho N-acetyl-glucosamine  (cytosol)
   Genes: NC_006814_3_637
Subsystem: Escherichia coli serotype O:149/Shigella boydii serotype O1 O antigen biosynthesis

1. UDP-N-acetyl-D-glucosamine:undecaprenyl-phosphate N-acetyl-D-glucosamine phosphotransferase, EC 2.7.8.33
   UDP-N-acetylglucosamine + Undecaprenylphosphate <=> UMP + Undecaprenyl diphospho N-acetyl-glucosamine  (cytosol)
   Genes: NC_006814_3_637
Subsystem: Escherichia coli serotype O:52 O antigen biosynthesis

1. UDP-N-acetyl-D-glucosamine:undecaprenyl-phosphate N-acetyl-D-glucosamine phosphotransferase, EC 2.7.8.33
   UDP-N-acetylglucosamine + Undecaprenylphosphate <=> UMP + Undecaprenyl diphospho N-acetyl-glucosamine  (cytosol)
   Genes: NC_006814_3_637
Subsystem: Escherichia coli serotype O:49 O antigen biosynthesis

1. UDP-N-acetyl-D-glucosamine:undecaprenyl-phosphate N-acetyl-D-glucosamine phosphotransferase, EC 2.7.8.33
   UDP-N-acetylglucosamine + Undecaprenylphosphate <=> UMP + Undecaprenyl diphospho N-acetyl-glucosamine  (cytosol)
   Genes: NC_006814_3_637
Subsystem: H. pylori 26695 O-antigen biosynthesis

1. ATP:(R)-glycerate 2-phosphotransferase, EC 2.7.1.165
   ATP + Glycerate => H+ + ADP + 2-Phospho-D-glycerate  (cytosol)
   Genes: NC_006814_3_687
Subsystem: D-galactarate degradation I

1. ATP:(R)-glycerate 2-phosphotransferase, EC 2.7.1.165
   ATP + Glycerate => H+ + ADP + 2-Phospho-D-glycerate  (cytosol)
   Genes: NC_006814_3_687
Subsystem: D-glucarate degradation I

1. ATP:(R)-glycerate 2-phosphotransferase, EC 2.7.1.165
   ATP + Glycerate => H+ + ADP + 2-Phospho-D-glycerate  (cytosol)
   Genes: NC_006814_3_687
Subsystem: glycolate and glyoxylate degradation I

1. ATP:(R)-glycerate 2-phosphotransferase, EC 2.7.1.165
   ATP + Glycerate => H+ + ADP + 2-Phospho-D-glycerate  (cytosol)
   Genes: NC_006814_3_687
Subsystem: 2-O-alpha-mannosyl-D-glycerate degradation

1. pyruvic (cytochrome b1) dehydrogenase, EC 1.2.5.1
   H2O + Pyruvate + Ubiquinone-8 => CO2 + Acetate + Ubiquinol-8  (cytosol)
   Genes: NC_006814_3_1875
Subsystem: pyruvate to cytochrome bo oxidase electron transfer

1. pyruvic (cytochrome b1) dehydrogenase, EC 1.2.5.1
   H2O + Pyruvate + Ubiquinone-8 => CO2 + Acetate + Ubiquinol-8  (cytosol)
   Genes: NC_006814_3_1875
Subsystem: pyruvate to cytochrome bd oxidase electron transfer

1. ATP:3'-dephospho-CoA 5-triphosphoribosyltransferase, EC 2.4.2.52
   ATP + Dephospho-CoA <=> Adenine + 2'-(5''-triphosphoribosyl)-3'-dephospho-CoA  (cytosol)
   Genes: NC_006814_3_1171
Subsystem: malonate decarboxylase activation

1. rxn11040, EC 1.1.1.44
   NAD + 6-Phospho-D-gluconate => CO2 + NADH + D-Ribulose5-phosphate  (cytosol)
   Genes: NC_006814_3_1874
Subsystem: L-arginine degradation VII (arginase 3 pathway)

1. rxn11040, EC 1.1.1.44
   NAD + 6-Phospho-D-gluconate => CO2 + NADH + D-Ribulose5-phosphate  (cytosol)
   Genes: NC_006814_3_1874
Subsystem: L-ornithine degradation I (L-proline biosynthesis)

1. rxn11040, EC 1.1.1.44
   NAD + 6-Phospho-D-gluconate => CO2 + NADH + D-Ribulose5-phosphate  (cytosol)
   Genes: NC_006814_3_1874
Subsystem: L-proline biosynthesis II (from arginine)

1. malolactic enzyme, EC 4.1.1.101
   H+ + L-Malate => CO2 + L-Lactate  (cytosol)
   Genes: NC_006814_3_1021
Subsystem: L-malate degradation I

1. (R)-4'-Phosphopantothenate:L-cysteine ligase, EC 6.3.2.5
   ATP + L-Cysteine + 4-phosphopantothenate => PPi + 2 H+ + AMP + (R)-4'-Phosphopantothenoyl-L-cysteine  (cytosol)
   Genes: NC_006814_3_894
Subsystem: taurine biosynthesis II

1. 1-hydroxyphenazine synthase, EC 2.8.3.10
   H+ + NADH + O2 + phenazine-1-carboxylic acid <=> H2O + CO2 + NAD + 1-hydroxyphenazine  (cytosol)
   Genes: NC_006814_3_875 and NC_006814_3_876
Subsystem: 4-toluenecarboxylate degradation

1. 1-hydroxyphenazine synthase, EC 2.8.3.10
   H+ + NADH + O2 + phenazine-1-carboxylic acid <=> H2O + CO2 + NAD + 1-hydroxyphenazine  (cytosol)
   Genes: NC_006814_3_875 and NC_006814_3_876
Subsystem: L-carnitine degradation I

1. phenazine-1-carboxylic acid synthesis, step 2, EC 1.1.1.399
   H2O + 2-amino-2-deoxyisochorismic acid => H+ + Pyruvate + trans-2,3-dihydro-3-hydroxyanthranilic acid  (cytosol)
   Genes: NC_006814_3_55
Subsystem: phenazine-1-carboxylate biosynthesis

1. phenazine-1-carboxylic acid synthesis, step 2, EC 1.1.1.399
   H2O + 2-amino-2-deoxyisochorismic acid => H+ + Pyruvate + trans-2,3-dihydro-3-hydroxyanthranilic acid  (cytosol)
   Genes: NC_006814_3_55
Subsystem: validamycin biosynthesis

1. phenazine-1-carboxylic acid synthesis, step 2, EC 1.1.1.399
   H2O + 2-amino-2-deoxyisochorismic acid => H+ + Pyruvate + trans-2,3-dihydro-3-hydroxyanthranilic acid  (cytosol)
   Genes: NC_006814_3_55
Subsystem: L-rhamnose degradation III

1. phenazine-1-carboxylic acid synthesis, step 2, EC 1.1.1.399
   H2O + 2-amino-2-deoxyisochorismic acid => H+ + Pyruvate + trans-2,3-dihydro-3-hydroxyanthranilic acid  (cytosol)
   Genes: NC_006814_3_55
Subsystem: indolmycin biosynthesis

1. phenazine-1-carboxylic acid synthesis, step 2, EC 1.1.1.399
   H2O + 2-amino-2-deoxyisochorismic acid => H+ + Pyruvate + trans-2,3-dihydro-3-hydroxyanthranilic acid  (cytosol)
   Genes: NC_006814_3_55
Subsystem: D-threitol degradation

1. phenazine-1-carboxylic acid synthesis, step 2, EC 1.1.1.399
   H2O + 2-amino-2-deoxyisochorismic acid => H+ + Pyruvate + trans-2,3-dihydro-3-hydroxyanthranilic acid  (cytosol)
   Genes: NC_006814_3_55
Subsystem: L-threitol degradation

1. phenazine-1-carboxylic acid synthesis, step 2, EC 1.1.1.399
   H2O + 2-amino-2-deoxyisochorismic acid => H+ + Pyruvate + trans-2,3-dihydro-3-hydroxyanthranilic acid  (cytosol)
   Genes: NC_006814_3_55
Subsystem: erythritol degradation II

1. phenazine-1-carboxylic acid synthesis, step 2, EC 1.1.1.399
   H2O + 2-amino-2-deoxyisochorismic acid => H+ + Pyruvate + trans-2,3-dihydro-3-hydroxyanthranilic acid  (cytosol)
   Genes: NC_006814_3_55
Subsystem: erythritol degradation I

1. phenazine-1-carboxylic acid synthesis, step 2, EC 1.1.1.399
   H2O + 2-amino-2-deoxyisochorismic acid => H+ + Pyruvate + trans-2,3-dihydro-3-hydroxyanthranilic acid  (cytosol)
   Genes: NC_006814_3_55
Subsystem: D-apionate degradation II (RLP decarboxylase)

1. phenazine-1-carboxylic acid synthesis, step 2, EC 1.1.1.399
   H2O + 2-amino-2-deoxyisochorismic acid => H+ + Pyruvate + trans-2,3-dihydro-3-hydroxyanthranilic acid  (cytosol)
   Genes: NC_006814_3_55
Subsystem: D-apionate degradation I (xylose isomerase family decarboxylase)

1. phenazine-1-carboxylic acid synthesis, step 2, EC 1.1.1.399
   H2O + 2-amino-2-deoxyisochorismic acid => H+ + Pyruvate + trans-2,3-dihydro-3-hydroxyanthranilic acid  (cytosol)
   Genes: NC_006814_3_55
Subsystem: diazepinomicin biosynthesis

1. 2-dehydro-L-idonate:NADP+ 5-oxidoreductase, EC 1.1.1.346
   NADP + L-Sorbosonate <=> H+ + NADPH + 2,5-diketo-D-gluconate  (cytosol)
   Genes: NC_006814_3_533 or NC_006814_3_976 or NC_006814_3_977 or NC_006814_3_978
Subsystem: L-ascorbate biosynthesis VI (engineered pathway)

1. ADP-dependent NAD(P)H-hydrate dehydratase, EC 4.2.1.136
   ADP + (6S)-6-beta-Hydroxy-1,4,5,6-tetrahydronicotinamide-adenine dinucleotide 2'-phosphate => Phosphate + 3 H+ + NADPH + AMP  (cytosol)
   Genes: NC_006814_3_1518
2. ADP-dependent NAD(P)H-hydrate dehydratase, EC 4.2.1.136
   ADP + (6S)-6-beta-Hydroxy-1,4,5,6-tetrahydronicotinamide-adenine dinucleotide => Phosphate + 2 H+ + NADH + AMP  (cytosol)
   Genes: NC_006814_3_1518
Subsystem: NADH repair (prokaryotes)

1. ADP-dependent NAD(P)H-hydrate dehydratase, EC 4.2.1.136
   ADP + (6S)-6-beta-Hydroxy-1,4,5,6-tetrahydronicotinamide-adenine dinucleotide 2'-phosphate => Phosphate + 3 H+ + NADPH + AMP  (cytosol)
   Genes: NC_006814_3_1518
2. ADP-dependent NAD(P)H-hydrate dehydratase, EC 4.2.1.136
   ADP + (6S)-6-beta-Hydroxy-1,4,5,6-tetrahydronicotinamide-adenine dinucleotide => Phosphate + 2 H+ + NADH + AMP  (cytosol)
   Genes: NC_006814_3_1518
Subsystem: NADPH repair (prokaryotes)

1. RXN-9787, EC 2.8.1.7
   L-Cysteine + a [ThiI sulfur-carrier protein]-L-cysteine => L-Alanine + a ThiI persulfide  (cytosol)
   Genes: NC_006814_3_1113 or NC_006814_3_753
2. RXN-9788, EC 2.8.1.7
   2 Reducedferredoxin + a ThiI persulfide + Adenylated-ThiS-Proteins => AMP + 2 Oxidizedferredoxin + a [ThiI sulfur-carrier protein]-L-cysteine + C-terminal Gly-NH-CH(2)-C(O)SH residue  (cytosol)
   Genes: NC_006814_3_1113 or NC_006814_3_753
Subsystem: molybdopterin biosynthesis

1. RXN-9787, EC 2.8.1.7
   L-Cysteine + a [ThiI sulfur-carrier protein]-L-cysteine => L-Alanine + a ThiI persulfide  (cytosol)
   Genes: NC_006814_3_1113 or NC_006814_3_753
2. RXN-9788, EC 2.8.1.7
   2 Reducedferredoxin + a ThiI persulfide + Adenylated-ThiS-Proteins => AMP + 2 Oxidizedferredoxin + a [ThiI sulfur-carrier protein]-L-cysteine + C-terminal Gly-NH-CH(2)-C(O)SH residue  (cytosol)
   Genes: NC_006814_3_1113 or NC_006814_3_753
Subsystem: [2Fe-2S] iron-sulfur cluster biosynthesis

1. RXN-9787, EC 2.8.1.7
   L-Cysteine + a [ThiI sulfur-carrier protein]-L-cysteine => L-Alanine + a ThiI persulfide  (cytosol)
   Genes: NC_006814_3_1113 or NC_006814_3_753
2. RXN-9788, EC 2.8.1.7
   2 Reducedferredoxin + a ThiI persulfide + Adenylated-ThiS-Proteins => AMP + 2 Oxidizedferredoxin + a [ThiI sulfur-carrier protein]-L-cysteine + C-terminal Gly-NH-CH(2)-C(O)SH residue  (cytosol)
   Genes: NC_006814_3_1113 or NC_006814_3_753
Subsystem: tRNA-uridine 2-thiolation and selenation (bacteria)

1. RXN-9787, EC 2.8.1.7
   L-Cysteine + a [ThiI sulfur-carrier protein]-L-cysteine => L-Alanine + a ThiI persulfide  (cytosol)
   Genes: NC_006814_3_1113 or NC_006814_3_753
2. RXN-9788, EC 2.8.1.7
   2 Reducedferredoxin + a ThiI persulfide + Adenylated-ThiS-Proteins => AMP + 2 Oxidizedferredoxin + a [ThiI sulfur-carrier protein]-L-cysteine + C-terminal Gly-NH-CH(2)-C(O)SH residue  (cytosol)
   Genes: NC_006814_3_1113 or NC_006814_3_753
Subsystem: bis(guanylyl molybdopterin) cofactor sulfurylation

1. RXN-9787, EC 2.8.1.7
   L-Cysteine + a [ThiI sulfur-carrier protein]-L-cysteine => L-Alanine + a ThiI persulfide  (cytosol)
   Genes: NC_006814_3_1113 or NC_006814_3_753
2. RXN-9788, EC 2.8.1.7
   2 Reducedferredoxin + a ThiI persulfide + Adenylated-ThiS-Proteins => AMP + 2 Oxidizedferredoxin + a [ThiI sulfur-carrier protein]-L-cysteine + C-terminal Gly-NH-CH(2)-C(O)SH residue  (cytosol)
   Genes: NC_006814_3_1113 or NC_006814_3_753
Subsystem: cytidylyl molybdenum cofactor sulfurylation

1. RXN-9787, EC 2.8.1.7
   L-Cysteine + a [ThiI sulfur-carrier protein]-L-cysteine => L-Alanine + a ThiI persulfide  (cytosol)
   Genes: NC_006814_3_1113 or NC_006814_3_753
2. RXN-9788, EC 2.8.1.7
   2 Reducedferredoxin + a ThiI persulfide + Adenylated-ThiS-Proteins => AMP + 2 Oxidizedferredoxin + a [ThiI sulfur-carrier protein]-L-cysteine + C-terminal Gly-NH-CH(2)-C(O)SH residue  (cytosol)
   Genes: NC_006814_3_1113 or NC_006814_3_753
Subsystem: L-alanine biosynthesis III

1. TRANS-RXNAVI-26732.ce.brachyexp.NYSTOSE_NYSTOSE
   H2O [cytosol] + ATP [cytosol] + (2,1-beta-D-fructan) [extracellular space] => Phosphate [cytosol] + H+ [cytosol] + ADP [cytosol] + (2,1-beta-D-fructan) [cytosol]
   Genes: NC_006814_3_1231
Subsystem: INULIN-DEGRADATION

1. 2-iminopropanoate deaminase, EC 3.5.99.10
   H2O + 2-iminiopropanoate => Pyruvate + NH3  (cytosol)
Subsystem: PWY-8431

1. 2-iminopropanoate deaminase, EC 3.5.99.10
   H2O + 2-iminiopropanoate => Pyruvate + NH3  (cytosol)
Subsystem: D-serine degradation

1. 2-iminopropanoate deaminase, EC 3.5.99.10
   H2O + 2-iminiopropanoate => Pyruvate + NH3  (cytosol)
Subsystem: L-serine degradation

1. 2-iminopropanoate deaminase, EC 3.5.99.10
   H2O + 2-iminiopropanoate => Pyruvate + NH3  (cytosol)
Subsystem: L-tryptophan degradation II (via pyruvate)

1. 7,8-dihydropterin-6-yl-methyl-4-(?-D-ribofuranosyl)aminobenzene 5'-phosphate synthase, EC 2.5.1.105
   [1-(2-amino-7-methyl-4-oxo-7,8-dihydro-3H-pteridin-6-yl)]ethyl diphosphate + (1S)-1-(4-aminophenyl)-1,4-anhydro-5-O-phosphonato-D-ribitol => PPi + [1-(2-amino-7-methyl-4-oxo-7,8-dihydro-3H-pteridin-6-yl)]ethyl-4-(beta-D-ribofuranosyl)aminobenzene 5'-phosphate  (cytosol)
   Genes: NC_006814_3_80
Subsystem: tetrahydromethanopterin biosynthesis

1. Extracellular xylooligosaccharide degradation, EC 3.2.1.37
   9 H2O + Xylan-b-1-4-e0 => 10 Xylose  (extracellular space)
   Genes: NC_006814_3_1288 or NC_006814_3_1492 or NC_006814_3_1620 or NC_006814_3_211 or NC_006814_3_690 or NC_006814_3_834 or NC_006814_3_841 or NC_006814_3_845
Subsystem: (1,4)-beta-D-xylan degradation